Drug metabolism - other enzymes in Eggerthella lenta
Subsystem of 84112.3 (emmamglass/Bacterial_Pathogens_GENRE_Database), a genome-scale metabolic model of Eggerthella lenta. It holds 7 reactions and 10 genes.
The model file names no subsystems; reactions are grouped by the subsystem or pathway that their identifiers have in BiGG, VMH, KEGG or MetaCyc, so a group may be only a fragment of its pathway.
The model names genes by KEGG entries, such as dau:Daud_2046. These are probably homologs, not this organism's own genes.

1. 5'-deoxy-5-fluorocytidine aminohydrolase (rxn11749_c), EC 3.5.4.5
   5'-Deoxy-5-fluorocytidine + H2O + H+ <=> Doxifluridine + NH3  (cytosol)
   Genes: dau:Daud_2046

2. alpha-fluoro-beta-ureidopropionic acid amidohydrolase (rxn11756_c), EC 3.5.1.6
   2-Fluoro-3-ureidopropionic acid + H2O + 2 H+ => alpha-Fluoro-beta-alanine + CO2 + NH3  (cytosol)
   Genes: ele:Elen_3063

3. 6-Methylthiopurine 5'-Monophosphate Ribonucleotide:Diphosphate Phospho-D-Ribosyltransferase (rxn11766_c), EC 2.4.2.8
   6-Methylmercaptopurine + PRPP <=> 6-Methylthioinosine-5'-monophosphate + PPi + H+  (cytosol)
   Genes: ele:Elen_2897

4. 6-Thioinosine 5'-Monophosphate:Diphosphate Phospho-D-Ribosyltransferase (rxn11765_c), EC 2.4.2.8
   Mercaptopurine + PRPP <=> 6-Thioinosine 5'-monophosphate + PPi + H+  (cytosol)
   Genes: ele:Elen_2897

5. 6-thioinosine 5'-monophosphate:NAD+ oxidoreductase (rxn11768_c), EC 1.1.1.205
   6-Thioinosine 5'-monophosphate + H2O + NAD <=> 6-Thioxanthine 5'-monophosphate + NADH + H+  (cytosol)
   Genes: mja:MJ_1616 or pru:PRU_0032 or cau:Caur_0616 or tbs:A3L01_00035 or ele:Elen_0407

6. 6-Thioxanthine 5'-Monophosphate:L-Glutamine Amido-Ligase (Amp-Forming) (rxn11772_c), EC 6.3.5.2
   H2O + ATP + L-Glutamine + 6-Thioxanthine 5'-monophosphate <=> 6-Thioguanosine monophosphate + PPi + AMP + L-Glutamate + 3 H+  (cytosol)
   Genes: ele:Elen_1531 or ele:Elen_0942

7. 6-Thioguanosine Monophosphate:Diphosphate Phospho-D-Ribosyltransferase (rxn11773_c), EC 2.4.2.8
   Thioguanine + PRPP <=> PPi + H+ + 6-Thioguanosine monophosphate  (cytosol)
   Genes: ele:Elen_2897

Genes: mja:MJ_1616, pru:PRU_0032, cau:Caur_0616, tbs:A3L01_00035, ele:Elen_0407, dau:Daud_2046, ele:Elen_3063, ele:Elen_1531, ele:Elen_0942, ele:Elen_2897